One subsystem of AGORA2 Mycobacterium avium subsp paratuberculosis JQ5, a genome-scale metabolic model of Mycobacterium avium subsp paratuberculosis JQ5, version 2.01: 10 reactions and 15 genes.
Reactions are grouped by the subsystem they have in other AGORA2 strains.

1. glutamate racemase, EC 5.1.1.3
   D-Glutamate <=> L-glutamate  (cytoplasm)
   Genes: WP_003873195.1 or GYW_RS0105660
   MetaNetX MNXR31606

2. 4-aminobutyrate transaminase, EC 2.6.1.19
   4-Aminobutanoate + 2-Oxoglutarate <=> L-glutamate + Succinic semialdehyde  (cytoplasm)
   Genes: GYW_RS0103060
   MetaNetX MNXR30569

3. ATP:L-glutamate 1-phosphotransferase
   ATP + L-glutamate + H+ <=> ADP + L-Glutamyl 1-phosphate  (cytoplasm)
   Genes: WP_003876985.1

4. Glutamine Synthetase, EC 6.3.1.2
   ATP + L-glutamate + Ammonium => ADP + L-glutamine + H+ + phosphate  (cytoplasm)
   Genes: WP_003877940.1 or GYW_RS0101255 or GYW_RS0101275
   Rhea 16172; KEGG R00253; MetaNetX MNXR100024

5. glutaminase, EC 1.4.1.13, 1.4.7.1, 3.5.1.2, 3.5.1.38, 4.3.3.6, 6.3.4.2, 6.3.5.2, 6.3.5.4, 6.3.5.5
   L-glutamine + H2O => L-glutamate + Ammonium  (cytoplasm)
   Genes: GYW_RS0119340
   Rhea 15892; KEGG R00256; MetaNetX MNXR100030

6. Glutamate Decarboxylase, EC 4.1.1.15
   L-glutamate + H+ => 4-Aminobutanoate + CO2  (cytoplasm)
   Genes: WP_003873418.1 or GYW_RS0106840 or GYW_RS0102230
   Rhea 17788; KEGG R00261; MetaNetX MNXR95942

7. glutamate dehydrogenase (NAD), EC 1.4.1.4
   L-glutamate + H2O + NAD+ => 2-Oxoglutarate + H+ + NADH + Ammonium  (cytoplasm)
   Genes: GYW_RS0119130
   MetaNetX MNXR82979

8. L-Glutamate:NADP+ oxidoreductase (transaminating), EC 1.4.1.13
   2 L-glutamate + NADP+ <=> 2-Oxoglutarate + L-glutamine + H+ + NADPH  (cytoplasm)
   Genes: GYW_RS0100120 and GYW_RS0100115
   MetaNetX MNXR31609

9. 1-pyrroline-5-carboxylate dehydrogenase, EC 1.5.1.12
   1-Pyrroline-5-carboxylate + 2 H2O + NAD+ => L-glutamate + H+ + NADH  (cytoplasm)
   Genes: GYW_RS0117355
   MetaNetX MNXR69619

10. 1-pyrroline-5-carboxylate dehydrogenase, EC 1.5.1.12
   L-Glutamate 5-semialdehyde + H2O + NAD+ => L-glutamate + 2 H+ + NADH  (cytoplasm)
   Genes: GYW_RS0117355
   MetaNetX MNXR32297

Genes: GYW_RS0103060, WP_003876985.1, WP_003877940.1, GYW_RS0101255, GYW_RS0101275, WP_003873418.1, GYW_RS0106840, GYW_RS0102230, GYW_RS0119130, GYW_RS0119340, GYW_RS0100120, GYW_RS0100115, WP_003873195.1, GYW_RS0105660, GYW_RS0117355

Subsystem: Glutamate metabolism